# Phenylalanine metabolism - Moraxella sp. K23
KEGG pathway morx00360
Organism: Moraxella sp. K23 (Prokaryotes > Bacteria > other Gammaproteobacteria > Moraxella)
The steps and any description are KEGG's general ones. This genome's genes are matched to them by orthology.
Only part of this genome's gene assignments is listed here.
Class: Metabolism > Amino acid metabolism

[Reactions]
Phenylpyruvate <=> L-Phenylalanine. L-Phenylalanine + 2-Oxoglutarate <=> Phenylpyruvate + L-Glutamate (R00694, EC 2.6.1.57, 2.6.1.9). Catalysed by histidinol-phosphate aminotransferase: hisC_1 (MOXK23_05060), hisC_2 (MOXK23_09770); aromatic-amino-acid transaminase: MOXK23_09290.
